# Fatty acid metabolism - Sinorhizobium medicae
KEGG pathway smd01212
Organism: Sinorhizobium medicae (Prokaryotes > Bacteria > Alphaproteobacteria > Sinorhizobium)
Derived from the reference map by orthology, which does not show that the pathway is active here.
Class: Pathway map

Fatty acid biosynthesis, elongation (module M00083, complete in this genome)
1. Acetyl-[acyl-carrier protein] + Malonyl-[acyl-carrier protein] => Acetoacetyl-[acp]. Acetyl-[acyl-carrier protein] + Malonyl-[acyl-carrier protein] <=> Acetoacetyl-[acp] + CO2 + Acyl-carrier protein (R04355, EC 2.3.1.179, 2.3.1.41). Catalysed by 3-oxoacyl-[acyl-carrier-protein] synthase I: Smed_3449; 3-oxoacyl-[acyl-carrier-protein] synthase II: Smed_0747, Smed_1738, Smed_1739.
2. Acetoacetyl-[acp] => (3R)-3-Hydroxybutanoyl-[acyl-carrier protein]. (3R)-3-Hydroxybutanoyl-[acyl-carrier protein] + NADP+ <=> Acetoacetyl-[acp] + NADPH + H+ (R04533, EC 1.1.1.100). Catalysed by 3-oxoacyl-[acyl-carrier protein] reductase: Smed_0745, Smed_2901, Smed_3165, Smed_3570, Smed_3675, Smed_6193.
3. (3R)-3-Hydroxybutanoyl-[acyl-carrier protein] => But-2-enoyl-[acyl-carrier protein]. (3R)-3-Hydroxybutanoyl-[acyl-carrier protein] <=> But-2-enoyl-[acyl-carrier protein] + H2O (R04428, EC 4.2.1.59). Catalysed by 3-hydroxyacyl-[acyl-carrier protein] dehydratase / trans-2-decenoyl-[acyl-carrier protein] isomerase: Smed_3450; 3-hydroxyacyl-[acyl-carrier-protein] dehydratase: Smed_1140, Smed_1740.
4. But-2-enoyl-[acyl-carrier protein] => Butyryl-[acp]. Butyryl-[acp] + NAD+ <=> But-2-enoyl-[acyl-carrier protein] + NADH + H+ (R04429, EC 1.3.1.9). Catalysed by enoyl-[acyl-carrier protein] reductase I: Smed_0512, Smed_3448. Alternatively: Butyryl-[acp] + NADP+ <=> But-2-enoyl-[acyl-carrier protein] + NADPH + H+ (R04430, EC 1.3.1.10). Catalysed by enoyl-[acyl-carrier protein] reductase I: Smed_0512, Smed_3448.
5. Butyryl-[acp] + Malonyl-[acyl-carrier protein] => 3-Oxohexanoyl-[acp]. Butyryl-[acp] + Malonyl-[acyl-carrier protein] <=> 3-Oxohexanoyl-[acp] + CO2 + Acyl-carrier protein (R04952, EC 2.3.1.179, 2.3.1.41). Catalysed by 3-oxoacyl-[acyl-carrier-protein] synthase I: Smed_3449; 3-oxoacyl-[acyl-carrier-protein] synthase II: Smed_0747, Smed_1738, Smed_1739.
6. 3-Oxohexanoyl-[acp] => (3R)-3-Hydroxyhexanoyl-[acyl-carrier protein]. (3R)-3-Hydroxyhexanoyl-[acyl-carrier protein] + NADP+ <=> 3-Oxohexanoyl-[acp] + NADPH + H+ (R04953, EC 1.1.1.100). Catalysed by 3-oxoacyl-[acyl-carrier protein] reductase: Smed_0745, Smed_2901, Smed_3165, Smed_3570, Smed_3675, Smed_6193.
7. (3R)-3-Hydroxyhexanoyl-[acyl-carrier protein] => trans-Hex-2-enoyl-[acp]. (3R)-3-Hydroxyhexanoyl-[acyl-carrier protein] <=> trans-Hex-2-enoyl-[acp] + H2O (R04954, EC 4.2.1.59). Catalysed by 3-hydroxyacyl-[acyl-carrier protein] dehydratase / trans-2-decenoyl-[acyl-carrier protein] isomerase: Smed_3450; 3-hydroxyacyl-[acyl-carrier-protein] dehydratase: Smed_1140, Smed_1740.
8. trans-Hex-2-enoyl-[acp] => Hexanoyl-[acp]. Hexanoyl-[acp] + NAD+ <=> trans-Hex-2-enoyl-[acp] + NADH + H+ (R04955, EC 1.3.1.9). Catalysed by enoyl-[acyl-carrier protein] reductase I: Smed_0512, Smed_3448. Alternatively: Hexanoyl-[acp] + NADP+ <=> trans-Hex-2-enoyl-[acp] + NADPH + H+ (R04956, EC 1.3.1.10). Catalysed by enoyl-[acyl-carrier protein] reductase I: Smed_0512, Smed_3448.
9. Hexanoyl-[acp] + Malonyl-[acyl-carrier protein] => 3-Oxooctanoyl-[acp]. Hexanoyl-[acp] + Malonyl-[acyl-carrier protein] <=> 3-Oxooctanoyl-[acp] + CO2 + Acyl-carrier protein (R04957, EC 2.3.1.179, 2.3.1.41). Catalysed by 3-oxoacyl-[acyl-carrier-protein] synthase I: Smed_3449; 3-oxoacyl-[acyl-carrier-protein] synthase II: Smed_0747, Smed_1738, Smed_1739.
10. 3-Oxooctanoyl-[acp] => (3R)-3-Hydroxyoctanoyl-[acyl-carrier protein]. (3R)-3-Hydroxyoctanoyl-[acyl-carrier protein] + NADP+ <=> 3-Oxooctanoyl-[acp] + NADPH + H+ (R04536, EC 1.1.1.100). Catalysed by 3-oxoacyl-[acyl-carrier protein] reductase: Smed_0745, Smed_2901, Smed_3165, Smed_3570, Smed_3675, Smed_6193.
11. (3R)-3-Hydroxyoctanoyl-[acyl-carrier protein] => trans-Oct-2-enoyl-[acp]. (3R)-3-Hydroxyoctanoyl-[acyl-carrier protein] <=> trans-Oct-2-enoyl-[acp] + H2O (R04537, EC 4.2.1.59). Catalysed by 3-hydroxyacyl-[acyl-carrier protein] dehydratase / trans-2-decenoyl-[acyl-carrier protein] isomerase: Smed_3450; 3-hydroxyacyl-[acyl-carrier-protein] dehydratase: Smed_1140, Smed_1740.
12. trans-Oct-2-enoyl-[acp] => Octanoyl-[acp]. Octanoyl-[acp] + NAD+ <=> trans-Oct-2-enoyl-[acp] + NADH + H+ (R04958, EC 1.3.1.9). Catalysed by enoyl-[acyl-carrier protein] reductase I: Smed_0512, Smed_3448. Alternatively: Octanoyl-[acp] + NADP+ <=> trans-Oct-2-enoyl-[acp] + NADPH + H+ (R04959, EC 1.3.1.10). Catalysed by enoyl-[acyl-carrier protein] reductase I: Smed_0512, Smed_3448.
13. Octanoyl-[acp] + Malonyl-[acyl-carrier protein] => 3-Oxodecanoyl-[acp]. Octanoyl-[acp] + Malonyl-[acyl-carrier protein] <=> 3-Oxodecanoyl-[acp] + CO2 + Acyl-carrier protein (R04960, EC 2.3.1.179, 2.3.1.41). Catalysed by 3-oxoacyl-[acyl-carrier-protein] synthase I: Smed_3449; 3-oxoacyl-[acyl-carrier-protein] synthase II: Smed_0747, Smed_1738, Smed_1739.
14. 3-Oxodecanoyl-[acp] => (3R)-3-Hydroxydecanoyl-[acyl-carrier protein]. (3R)-3-Hydroxydecanoyl-[acyl-carrier protein] + NADP+ <=> 3-Oxodecanoyl-[acp] + NADPH (R04534, EC 1.1.1.100). Catalysed by 3-oxoacyl-[acyl-carrier protein] reductase: Smed_0745, Smed_2901, Smed_3165, Smed_3570, Smed_3675, Smed_6193.
15. (3R)-3-Hydroxydecanoyl-[acyl-carrier protein] => trans-Dec-2-enoyl-[acp]. (3R)-3-Hydroxydecanoyl-[acyl-carrier protein] <=> trans-Dec-2-enoyl-[acp] + H2O (R04535, EC 4.2.1.59). Catalysed by 3-hydroxyacyl-[acyl-carrier protein] dehydratase / trans-2-decenoyl-[acyl-carrier protein] isomerase: Smed_3450; 3-hydroxyacyl-[acyl-carrier-protein] dehydratase: Smed_1140, Smed_1740.
16. trans-Dec-2-enoyl-[acp] => Decanoyl-[acp]. Decanoyl-[acp] + NAD+ <=> trans-Dec-2-enoyl-[acp] + NADH + H+ (R04961, EC 1.3.1.9). Catalysed by enoyl-[acyl-carrier protein] reductase I: Smed_0512, Smed_3448. Alternatively: Decanoyl-[acp] + NADP+ <=> trans-Dec-2-enoyl-[acp] + NADPH + H+ (R04962, EC 1.3.1.10). Catalysed by enoyl-[acyl-carrier protein] reductase I: Smed_0512, Smed_3448.
17. Decanoyl-[acp] + Malonyl-[acyl-carrier protein] => 3-Oxododecanoyl-[acp]. Decanoyl-[acp] + Malonyl-[acyl-carrier protein] <=> 3-Oxododecanoyl-[acp] + CO2 + Acyl-carrier protein (R04963, EC 2.3.1.179, 2.3.1.41). Catalysed by 3-oxoacyl-[acyl-carrier-protein] synthase I: Smed_3449; 3-oxoacyl-[acyl-carrier-protein] synthase II: Smed_0747, Smed_1738, Smed_1739.
18. 3-Oxododecanoyl-[acp] => (3R)-3-Hydroxydodecanoyl-[acyl-carrier protein]. (3R)-3-Hydroxydodecanoyl-[acyl-carrier protein] + NADP+ <=> 3-Oxododecanoyl-[acp] + NADPH + H+ (R04964, EC 1.1.1.100). Catalysed by 3-oxoacyl-[acyl-carrier protein] reductase: Smed_0745, Smed_2901, Smed_3165, Smed_3570, Smed_3675, Smed_6193.
19. (3R)-3-Hydroxydodecanoyl-[acyl-carrier protein] => trans-Dodec-2-enoyl-[acp]. (3R)-3-Hydroxydodecanoyl-[acyl-carrier protein] <=> trans-Dodec-2-enoyl-[acp] + H2O (R04965, EC 4.2.1.59). Catalysed by 3-hydroxyacyl-[acyl-carrier protein] dehydratase / trans-2-decenoyl-[acyl-carrier protein] isomerase: Smed_3450; 3-hydroxyacyl-[acyl-carrier-protein] dehydratase: Smed_1140, Smed_1740.
20. trans-Dodec-2-enoyl-[acp] => Dodecanoyl-[acyl-carrier protein]. Dodecanoyl-[acyl-carrier protein] + NAD+ <=> trans-Dodec-2-enoyl-[acp] + NADH + H+ (R04724, EC 1.3.1.9). Catalysed by enoyl-[acyl-carrier protein] reductase I: Smed_0512, Smed_3448. Alternatively: Dodecanoyl-[acyl-carrier protein] + NADP+ <=> trans-Dodec-2-enoyl-[acp] + NADPH + H+ (R04725, EC 1.3.1.10). Catalysed by enoyl-[acyl-carrier protein] reductase I: Smed_0512, Smed_3448.
21. Dodecanoyl-[acyl-carrier protein] + Malonyl-[acyl-carrier protein] => 3-Oxotetradecanoyl-[acp]. Dodecanoyl-[acyl-carrier protein] + Malonyl-[acyl-carrier protein] <=> 3-Oxotetradecanoyl-[acp] + CO2 + Acyl-carrier protein (R04726, EC 2.3.1.179, 2.3.1.41). Catalysed by 3-oxoacyl-[acyl-carrier-protein] synthase I: Smed_3449; 3-oxoacyl-[acyl-carrier-protein] synthase II: Smed_0747, Smed_1738, Smed_1739.
22. 3-Oxotetradecanoyl-[acp] => (3R)-3-Hydroxytetradecanoyl-[acyl-carrier protein]. (3R)-3-Hydroxytetradecanoyl-[acyl-carrier protein] + NADP+ <=> 3-Oxotetradecanoyl-[acp] + NADPH + H+ (R04566, EC 1.1.1.100). Catalysed by 3-oxoacyl-[acyl-carrier protein] reductase: Smed_0745, Smed_2901, Smed_3165, Smed_3570, Smed_3675, Smed_6193.
23. (3R)-3-Hydroxytetradecanoyl-[acyl-carrier protein] => trans-Tetradec-2-enoyl-[acp]. (3R)-3-Hydroxytetradecanoyl-[acyl-carrier protein] <=> trans-Tetradec-2-enoyl-[acp] + H2O (R04568, EC 4.2.1.59). Catalysed by 3-hydroxyacyl-[acyl-carrier protein] dehydratase / trans-2-decenoyl-[acyl-carrier protein] isomerase: Smed_3450; 3-hydroxyacyl-[acyl-carrier-protein] dehydratase: Smed_1140, Smed_1740.
24. trans-Tetradec-2-enoyl-[acp] => Tetradecanoyl-[acp]. Tetradecanoyl-[acp] + NAD+ <=> trans-Tetradec-2-enoyl-[acp] + NADH + H+ (R04966, EC 1.3.1.9). Catalysed by enoyl-[acyl-carrier protein] reductase I: Smed_0512, Smed_3448. Alternatively: Tetradecanoyl-[acp] + NADP+ <=> trans-Tetradec-2-enoyl-[acp] + NADPH + H+ (R04967, EC 1.3.1.10). Catalysed by enoyl-[acyl-carrier protein] reductase I: Smed_0512, Smed_3448.
25. Tetradecanoyl-[acp] + Malonyl-[acyl-carrier protein] => 3-Oxohexadecanoyl-[acp]. Tetradecanoyl-[acp] + Malonyl-[acyl-carrier protein] <=> 3-Oxohexadecanoyl-[acp] + CO2 + Acyl-carrier protein (R04968, EC 2.3.1.179, 2.3.1.41). Catalysed by 3-oxoacyl-[acyl-carrier-protein] synthase I: Smed_3449; 3-oxoacyl-[acyl-carrier-protein] synthase II: Smed_0747, Smed_1738, Smed_1739.
26. 3-Oxohexadecanoyl-[acp] => (3R)-3-Hydroxypalmitoyl-[acyl-carrier protein]. (3R)-3-Hydroxypalmitoyl-[acyl-carrier protein] + NADP+ <=> 3-Oxohexadecanoyl-[acp] + NADPH + H+ (R04543, EC 1.1.1.100). Catalysed by 3-oxoacyl-[acyl-carrier protein] reductase: Smed_0745, Smed_2901, Smed_3165, Smed_3570, Smed_3675, Smed_6193.
27. (3R)-3-Hydroxypalmitoyl-[acyl-carrier protein] => trans-Hexadec-2-enoyl-[acp]. (3R)-3-Hydroxypalmitoyl-[acyl-carrier protein] <=> trans-Hexadec-2-enoyl-[acp] + H2O (R04544, EC 4.2.1.59). Catalysed by 3-hydroxyacyl-[acyl-carrier protein] dehydratase / trans-2-decenoyl-[acyl-carrier protein] isomerase: Smed_3450; 3-hydroxyacyl-[acyl-carrier-protein] dehydratase: Smed_1140, Smed_1740.
28. trans-Hexadec-2-enoyl-[acp] => Hexadecanoyl-[acp]. Hexadecanoyl-[acp] + NAD+ <=> trans-Hexadec-2-enoyl-[acp] + NADH + H+ (R04969, EC 1.3.1.9). Catalysed by enoyl-[acyl-carrier protein] reductase I: Smed_0512, Smed_3448. Alternatively: Hexadecanoyl-[acp] + NADP+ <=> trans-Hexadec-2-enoyl-[acp] + NADPH + H+ (R04970, EC 1.3.1.10). Catalysed by enoyl-[acyl-carrier protein] reductase I: Smed_0512, Smed_3448.

Fatty acid biosynthesis, initiation (module M00082, complete in this genome)
1. Acetyl-CoA => Malonyl-CoA. ATP + Acetyl-CoA + HCO3- <=> ADP + Orthophosphate + Malonyl-CoA (R00742, EC 6.4.1.2). Catalysed by acetyl-CoA carboxylase, biotin carboxylase subunit: Smed_0952; acetyl-CoA carboxylase carboxyl transferase subunit alpha: Smed_2568; acetyl-CoA carboxylase carboxyl transferase subunit beta: Smed_3239; acetyl-CoA carboxylase biotin carboxyl carrier protein: Smed_0953.
2. Malonyl-CoA => Malonyl-[acyl-carrier protein]. Malonyl-CoA + Acyl-carrier protein <=> CoA + Malonyl-[acyl-carrier protein] (R01626, EC 2.3.1.39). Catalysed by [acyl-carrier-protein] S-malonyltransferase: Smed_0744.
3. From the substrate of step 1: Acetyl-CoA => Acetyl-[acyl-carrier protein]. Reaction R01624. No gene is listed for this step.
4. Acetyl-[acyl-carrier protein] + Malonyl-[acyl-carrier protein] => Acetoacetyl-[acp]. Reaction R04355 (Smed_3449, Smed_0747, Smed_1738, Smed_1739), as in step 1 of module M00083.
Alternative to steps 3-4: Acetyl-CoA + Malonyl-[acyl-carrier protein] => Acetoacetyl-[acp]. Acetyl-CoA + Malonyl-[acyl-carrier protein] <=> Acetoacetyl-[acp] + CoA + CO2 (R10707, EC 2.3.1.180). Catalysed by 3-oxoacyl-[acyl-carrier-protein] synthase III: Smed_0829.

beta-Oxidation (module M00087, partly present)
1. Palmitoyl-CoA => trans-Hexadec-2-enoyl-CoA. Palmitoyl-CoA + FAD <=> trans-Hexadec-2-enoyl-CoA + FADH2 (R01279, EC 1.3.8.7). Catalysed by acyl-CoA dehydrogenase: Smed_2175.
2. trans-Hexadec-2-enoyl-CoA <=> (S)-3-Hydroxyhexadecanoyl-CoA. (S)-3-Hydroxyhexadecanoyl-CoA <=> trans-Hexadec-2-enoyl-CoA + H2O (R04738, EC 4.2.1.17). Catalysed by enoyl-CoA hydratase: Smed_3574; 3-hydroxyacyl-CoA dehydrogenase / enoyl-CoA hydratase / 3-hydroxybutyryl-CoA epimerase: Smed_0144.
3. (S)-3-Hydroxyhexadecanoyl-CoA <=> 3-Oxopalmitoyl-CoA. (S)-3-Hydroxyhexadecanoyl-CoA + NAD+ <=> 3-Oxopalmitoyl-CoA + NADH + H+ (R04737, EC 1.1.1.35). Catalysed by 3-hydroxyacyl-CoA dehydrogenase / enoyl-CoA hydratase / 3-hydroxybutyryl-CoA epimerase: Smed_0144; 3-hydroxyacyl-CoA dehydrogenase: Smed_4155.
4. 3-Oxopalmitoyl-CoA <=> Tetradecanoyl-CoA + Acetyl-CoA. Reaction R03991. No gene is listed for this step.
5. Tetradecanoyl-CoA => trans-Tetradec-2-enoyl-CoA. Tetradecanoyl-CoA + FAD <=> trans-Tetradec-2-enoyl-CoA + FADH2 (R03990, EC 1.3.8.7). Catalysed by acyl-CoA dehydrogenase: Smed_2175.
6. trans-Tetradec-2-enoyl-CoA <=> (S)-3-Hydroxytetradecanoyl-CoA. (S)-3-Hydroxytetradecanoyl-CoA <=> trans-Tetradec-2-enoyl-CoA + H2O (R04740, EC 4.2.1.17). Catalysed by enoyl-CoA hydratase: Smed_3574; 3-hydroxyacyl-CoA dehydrogenase / enoyl-CoA hydratase / 3-hydroxybutyryl-CoA epimerase: Smed_0144.
7. (S)-3-Hydroxytetradecanoyl-CoA <=> 3-Oxotetradecanoyl-CoA. (S)-3-Hydroxytetradecanoyl-CoA + NAD+ <=> 3-Oxotetradecanoyl-CoA + NADH (R04739, EC 1.1.1.35). Catalysed by 3-hydroxyacyl-CoA dehydrogenase / enoyl-CoA hydratase / 3-hydroxybutyryl-CoA epimerase: Smed_0144; 3-hydroxyacyl-CoA dehydrogenase: Smed_4155.
8. 3-Oxotetradecanoyl-CoA <=> Lauroyl-CoA + Acetyl-CoA. Reaction R03858. No gene is listed for this step.
9. Lauroyl-CoA => 2-trans-Dodecenoyl-CoA. Lauroyl-CoA + FAD <=> 2-trans-Dodecenoyl-CoA + FADH2 (R03857, EC 1.3.8.7). Catalysed by acyl-CoA dehydrogenase: Smed_2175.
10. 2-trans-Dodecenoyl-CoA <=> (S)-3-Hydroxydodecanoyl-CoA. (S)-3-Hydroxydodecanoyl-CoA <=> 2-trans-Dodecenoyl-CoA + H2O (R04170, EC 4.2.1.17). Catalysed by enoyl-CoA hydratase: Smed_3574; 3-hydroxyacyl-CoA dehydrogenase / enoyl-CoA hydratase / 3-hydroxybutyryl-CoA epimerase: Smed_0144.
11. (S)-3-Hydroxydodecanoyl-CoA <=> 3-Oxododecanoyl-CoA. (S)-3-Hydroxydodecanoyl-CoA + NAD+ <=> 3-Oxododecanoyl-CoA + NADH + H+ (R04741, EC 1.1.1.35). Catalysed by 3-hydroxyacyl-CoA dehydrogenase / enoyl-CoA hydratase / 3-hydroxybutyryl-CoA epimerase: Smed_0144; 3-hydroxyacyl-CoA dehydrogenase: Smed_4155.
12. 3-Oxododecanoyl-CoA <=> Decanoyl-CoA + Acetyl-CoA. Reaction R04742. No gene is listed for this step.
13. Decanoyl-CoA => trans-Dec-2-enoyl-CoA. Decanoyl-CoA + FAD <=> trans-Dec-2-enoyl-CoA + FADH2 (R04754, EC 1.3.8.7). Catalysed by acyl-CoA dehydrogenase: Smed_2175.
14. trans-Dec-2-enoyl-CoA <=> (S)-Hydroxydecanoyl-CoA. (S)-Hydroxydecanoyl-CoA <=> trans-Dec-2-enoyl-CoA + H2O (R04744, EC 4.2.1.17). Catalysed by enoyl-CoA hydratase: Smed_3574; 3-hydroxyacyl-CoA dehydrogenase / enoyl-CoA hydratase / 3-hydroxybutyryl-CoA epimerase: Smed_0144.
15. (S)-Hydroxydecanoyl-CoA <=> 3-Oxodecanoyl-CoA. (S)-Hydroxydecanoyl-CoA + NAD+ <=> 3-Oxodecanoyl-CoA + NADH + H+ (R04743, EC 1.1.1.35). Catalysed by 3-hydroxyacyl-CoA dehydrogenase: Smed_4155.
16. 3-Oxodecanoyl-CoA <=> Octanoyl-CoA + Acetyl-CoA. Reaction R03778. No gene is listed for this step.
17. Octanoyl-CoA => trans-Oct-2-enoyl-CoA. Octanoyl-CoA + FAD <=> trans-Oct-2-enoyl-CoA + FADH2 (R03777, EC 1.3.8.7). Catalysed by acyl-CoA dehydrogenase: Smed_2175.
18. trans-Oct-2-enoyl-CoA <=> (S)-3-Hydroxyoctanoyl-CoA. (S)-3-Hydroxyoctanoyl-CoA <=> trans-Oct-2-enoyl-CoA + H2O (R04746, EC 4.2.1.17). Catalysed by enoyl-CoA hydratase: Smed_3574; 3-hydroxyacyl-CoA dehydrogenase / enoyl-CoA hydratase / 3-hydroxybutyryl-CoA epimerase: Smed_0144.
19. (S)-3-Hydroxyoctanoyl-CoA <=> 3-Oxooctanoyl-CoA. (S)-3-Hydroxyoctanoyl-CoA + NAD+ <=> 3-Oxooctanoyl-CoA + NADH + H+ (R04745, EC 1.1.1.35). Catalysed by 3-hydroxyacyl-CoA dehydrogenase / enoyl-CoA hydratase / 3-hydroxybutyryl-CoA epimerase: Smed_0144; 3-hydroxyacyl-CoA dehydrogenase: Smed_4155.
20. 3-Oxooctanoyl-CoA <=> Hexanoyl-CoA + Acetyl-CoA. Reaction R04747. No gene is listed for this step.
21. Hexanoyl-CoA => trans-Hex-2-enoyl-CoA. Hexanoyl-CoA + FAD <=> trans-Hex-2-enoyl-CoA + FADH2 (R04751, EC 1.3.8.7). Catalysed by acyl-CoA dehydrogenase: Smed_2175.
22. trans-Hex-2-enoyl-CoA <=> (S)-Hydroxyhexanoyl-CoA. (S)-Hydroxyhexanoyl-CoA <=> trans-Hex-2-enoyl-CoA + H2O (R04749, EC 4.2.1.17). Catalysed by enoyl-CoA hydratase: Smed_3574; 3-hydroxyacyl-CoA dehydrogenase / enoyl-CoA hydratase / 3-hydroxybutyryl-CoA epimerase: Smed_0144.
23. (S)-Hydroxyhexanoyl-CoA <=> 3-Oxohexanoyl-CoA. (S)-Hydroxyhexanoyl-CoA + NAD+ <=> 3-Oxohexanoyl-CoA + NADH + H+ (R04748, EC 1.1.1.35). Catalysed by 3-hydroxyacyl-CoA dehydrogenase / enoyl-CoA hydratase / 3-hydroxybutyryl-CoA epimerase: Smed_0144; 3-hydroxyacyl-CoA dehydrogenase: Smed_4155.
24. 3-Oxohexanoyl-CoA <=> Butanoyl-CoA + Acetyl-CoA. Acetyl-CoA + Butanoyl-CoA <=> CoA + 3-Oxohexanoyl-CoA (R01177, EC 2.3.1.9). Catalysed by acetyl-CoA C-acetyltransferase: Smed_0145, Smed_0499, Smed_1439, Smed_3117, Smed_5096.
25. Butanoyl-CoA <=> Crotonoyl-CoA. Butanoyl-CoA + FAD <=> FADH2 + Crotonoyl-CoA (R01175, EC 1.3.8.7). Catalysed by acyl-CoA dehydrogenase: Smed_2175.
26. Crotonoyl-CoA <=> (S)-3-Hydroxybutanoyl-CoA. (S)-3-Hydroxybutanoyl-CoA <=> Crotonoyl-CoA + H2O (R03026, EC 4.2.1.17). Catalysed by enoyl-CoA hydratase: Smed_3574; 3-hydroxyacyl-CoA dehydrogenase / enoyl-CoA hydratase / 3-hydroxybutyryl-CoA epimerase: Smed_0144.
27. (S)-3-Hydroxybutanoyl-CoA <=> Acetoacetyl-CoA. (S)-3-Hydroxybutanoyl-CoA + NAD+ <=> Acetoacetyl-CoA + NADH + H+ (R01975, EC 1.1.1.35). Catalysed by 3-hydroxyacyl-CoA dehydrogenase / enoyl-CoA hydratase / 3-hydroxybutyryl-CoA epimerase: Smed_0144; 3-hydroxyacyl-CoA dehydrogenase: Smed_4155.
28. Acetoacetyl-CoA <=> Acetyl-CoA. 2 Acetyl-CoA <=> CoA + Acetoacetyl-CoA (R00238, EC 2.3.1.9). Catalysed by acetyl-CoA C-acetyltransferase: Smed_0145, Smed_0499, Smed_1439, Smed_3117, Smed_5096.

Further reactions
Hexadecanoic acid => Palmitoyl-CoA. ATP + Hexadecanoic acid + CoA <=> AMP + Palmitoyl-CoA + Diphosphate (R01280, EC 6.2.1.3). Catalysed by long-chain-fatty-acid---CoA ligase: Smed_0110, Smed_4336.
Hexadecanoyl-[acp] => 3-Oxostearoyl-[acp]. Hexadecanoyl-[acp] + Malonyl-[acyl-carrier protein] <=> 3-Oxostearoyl-[acp] + Acyl-carrier protein + CO2 (R07762, EC 2.3.1.179, 2.3.1.41). Catalysed by 3-oxoacyl-[acyl-carrier-protein] synthase I: Smed_3449; 3-oxoacyl-[acyl-carrier-protein] synthase II: Smed_0747, Smed_1738, Smed_1739.
3-Oxostearoyl-[acp] => (3R)-3-Hydroxyoctadecanoyl-[acyl-carrier protein]. 3-Oxostearoyl-[acp] + NADPH + H+ <=> (3R)-3-Hydroxyoctadecanoyl-[acyl-carrier protein] + NADP+ (R07763, EC 1.1.1.100). Catalysed by 3-oxoacyl-[acyl-carrier protein] reductase: Smed_0745, Smed_2901, Smed_3165, Smed_3570, Smed_3675, Smed_6193.
(3R)-3-Hydroxyoctadecanoyl-[acyl-carrier protein] => (2E)-Octadecenoyl-[acp]. (3R)-3-Hydroxyoctadecanoyl-[acyl-carrier protein] <=> (2E)-Octadecenoyl-[acp] + H2O (R07764, EC 2.3.1.-, 4.2.1.-). Catalysed by 3-hydroxyacyl-[acyl-carrier-protein] dehydratase: Smed_1140, Smed_1740.
(2E)-Octadecenoyl-[acp] => Octadecanoyl-[acyl-carrier protein]. (2E)-Octadecenoyl-[acp] + NADH + H+ <=> Octadecanoyl-[acyl-carrier protein] + NAD+ (R07765, EC 1.3.1.9). Catalysed by enoyl-[acyl-carrier protein] reductase I: Smed_0512, Smed_3448.

Modules complete in this genome
beta-Oxidation, acyl-CoA synthesis (M00086)
Fatty acid biosynthesis, initiation (M00082)
Fatty acid biosynthesis, elongation (M00083)

Related pathways
Citrate cycle (TCA cycle)
